Pentose phosphate pathway in Clostridium acetobutylicum ATCC 824
Subsystem of Cacetobut_824Reg_glyc (ErlonMendes/Engenharia-Quimica-MATLAB), a genome-scale metabolic model of Clostridium acetobutylicum ATCC 824. It holds 6 reactions and 9 genes.

- alpha-D-Ribose 5-phosphate <-> D-Ribulose 5-phosphate in the cytosol. ribose-5-phosphate isomerase (EC 5.3.1.6), encoded by CAC1431 or CAC0726 or CAC2880.
- D-Ribulose 5-phosphate <-> D-Xylulose 5-phosphate in the cytosol. ribulose 5-phosphate 3-epimerase (EC 5.1.3.1), encoded by CAC1730.
- alpha-D-Ribose 5-phosphate + D-Xylulose 5-phosphate <-> Glyceraldehyde 3-phosphate + Sedoheptulose 7-phosphate in the cytosol. transketolase (EC 2.2.1.1), encoded by CAC1348 or CAC0944.
- Glyceraldehyde 3-phosphate + Sedoheptulose 7-phosphate <-> D-Fructose 6-phosphate + D-Erythrose 4-phosphate in the cytosol. transaldolase (EC 2.2.1.2), encoded by CAC1347.
- D-Erythrose 4-phosphate + D-Xylulose 5-phosphate <-> D-Fructose 6-phosphate + Glyceraldehyde 3-phosphate in the cytosol. transketolase (EC 2.2.1.1), encoded by CAC1348 or CAC0944.
- 4-Hydroxy-2-ketopimelate <-> Pyruvate + Succinic semialdehyde in the cytosol. G DHH2A, encoded by CAC0396 or CAC1343.

Genes: CAC1347, CAC1348, CAC0944, CAC1730, CAC1431, CAC0726, CAC2880, CAC0396, CAC1343